# Cardiolipin Biosynthesis CL(20:5(5Z,8Z,11Z,14Z,17Z)/20:5(5Z,8Z,11Z,14Z,17Z)/16:0/18:0) (SMP0252087)

Organism: Homo sapiens
Category: Metabolite Pathway / Metabolic

## Summary
Cardiolipin (CL) is an important component of the inner mitochondrial membrane where it constitutes about 20% of the total lipid composition. It is essential for the optimal function of numerous enzymes that are involved in mitochondrial energy metabolism (Wikipedia). Cardiolipin biosynthesis occurs mainly in the mitochondria, but there also exists an alternative synthesis route for CDP-diacylglycerol that takes place in the endoplasmic reticulum. This second route may supplement this pathway. All membrane-localized enzymes are coloured dark green in the image. First, dihydroxyacetone phosphate (or glycerone phosphate) from glycolysis is used by the cytosolic enzyme glycerol-3-phosphate dehydrogenase [NAD(+)] to synthesize sn-glycerol 3-phosphate. Second, the mitochondrial outer membrane enzyme glycerol-3-phosphate acyltransferase esterifies an acyl-group to the sn-1 position of sn-glycerol 3-phosphate to form 1-acyl-sn-glycerol 3-phosphate (lysophosphatidic acid or LPA). Third, the enzyme 1-acyl-sn-glycerol-3-phosphate acyltransferase converts LPA into phosphatidic acid (PA or 1,2-diacyl-sn-glycerol 3-phosphate) by esterifying an acyl-group to the sn-2 position of the glycerol backbone. PA is then transferred to the inner mitochondrial membrane to continue cardiolipin synthesis. Fourth, magnesium-dependent phosphatidate cytidylyltransferase catalyzes the conversion of PA into CDP-diacylglycerol. Fifth, CDP-diacylglycerol--glycerol-3-phosphate 3-phosphatidyltransferase synthesizes phosphatidylglycerophosphate (PGP). Sixth, phosphatidylglycerophosphatase and protein-tyrosine phosphatase dephosphorylates PGP to form phosphatidylglycerol (PG). Last, cardiolipin synthase catalyzes the synthesis of cardiolipin by transferring a phosphatidyl group from a second CDP-diacylglycerol to PG. It requires a divalent metal cation cofactor.

## Proteins
Glycerol-3-phosphate dehydrogenase [NAD(+)], cytoplasmic (GPD1, P21695); 1-Acyl-sn-glycerol-3-phosphate acyltransferase epsilon (AGPAT5, Q9NUQ2); Phosphatidate cytidylyltransferase 2 (CDS2, O95674); CDP-diacylglycerol--glycerol-3-phosphate 3-phosphatidyltransferase, mitochondrial (PGS1, Q32NB8); Phosphatidylglycerophosphatase and protein-tyrosine phosphatase 1 (PTPMT1, Q8WUK0); Cardiolipin synthase (CRLS1, Q9UJA2); Glycerol-3-phosphate acyltransferase

## Genes in the diagram
GPAM

## Metabolites
CDP-DG(16:0/18:0); CDP-DG(20:5(5Z,8Z,11Z,14Z,17Z)/20:5(5Z,8Z,11Z,14Z,17Z)); Coenzyme A; Cytidine monophosphate; Cytidine triphosphate; Dihydroxyacetone phosphate; Eicosapentaenoyl-CoA; Glycerol 3-phosphate; Hydrogen Ion; LysoPA(20:5(5Z,8Z,11Z,14Z,17Z)/0:0); NAD; NADH; PA(20:5(5Z,8Z,11Z,14Z,17Z)/20:5(5Z,8Z,11Z,14Z,17Z)); PG(16:0/16:0); PGP(20:5(5Z,8Z,11Z,14Z,17Z)/20:5(5Z,8Z,11Z,14Z,17Z)); Phosphate; Pyrophosphate; Water

## Reactions among these elements
1. Dihydroxyacetone phosphate + NADH => Glycerol 3-phosphate + NAD; enzyme: Glycerol-3-phosphate dehydrogenase [NAD(+)], cytoplasmic (GPD1)
2. CDP-DG(20:5(5Z,8Z,11Z,14Z,17Z)/20:5(5Z,8Z,11Z,14Z,17Z)) + Glycerol 3-phosphate => PGP(20:5(5Z,8Z,11Z,14Z,17Z)/20:5(5Z,8Z,11Z,14Z,17Z)) + Cytidine monophosphate; enzyme: CDP-diacylglycerol--glycerol-3-phosphate 3-phosphatidyltransferase, mitochondrial
3. Eicosapentaenoyl-CoA + Glycerol 3-phosphate => Coenzyme A + LysoPA(20:5(5Z,8Z,11Z,14Z,17Z)/0:0); enzyme: Glycerol-3-phosphate acyltransferase (GPAM)
4. LysoPA(20:5(5Z,8Z,11Z,14Z,17Z)/0:0) + Eicosapentaenoyl-CoA => Coenzyme A + PA(20:5(5Z,8Z,11Z,14Z,17Z)/20:5(5Z,8Z,11Z,14Z,17Z)); enzyme: 1-Acyl-sn-glycerol-3-phosphate acyltransferase epsilon

## References
PMID 16678169, PMID 21173190, PMID 22409430, PMID 18238778, PMID 24549054, PMID 7772607, PMID 14702039, PMID 17974005